# Biosynthesis of cofactors - Brucella suis 1330 (part 2 of 2)
KEGG pathway bsi01240
Organism: Brucella suis 1330 (Prokaryotes > Bacteria > Alphaproteobacteria > Brucella)
Derived from the reference map by orthology, which does not show that the pathway is active here.

[Riboflavin biosynthesis, plants and bacteria, GTP => riboflavin/FMN/FAD (module M00125, partly present)]
(4) 5-Amino-6-(5'-phospho-D-ribitylamino)uracil => 5-Amino-6-(1-D-ribitylamino)uracil. Reaction R07280. No gene is listed for this step.
(5) New starting compound: D-Ribulose 5-phosphate => L-3,4-Dihydroxybutan-2-one 4-phosphate. D-Ribulose 5-phosphate <=> L-3,4-Dihydroxybutan-2-one 4-phosphate + Formate (R07281, EC 4.1.99.12). Catalysed by 3,4-dihydroxy 2-butanone 4-phosphate synthase / GTP cyclohydrolase II: ribAB.
(6) 5-Amino-6-(1-D-ribitylamino)uracil + L-3,4-Dihydroxybutan-2-one 4-phosphate => 6,7-Dimethyl-8-(D-ribityl)lumazine. 5-Amino-6-(1-D-ribitylamino)uracil + L-3,4-Dihydroxybutan-2-one 4-phosphate <=> 6,7-Dimethyl-8-(D-ribityl)lumazine + 2 H2O + Orthophosphate (R04457, EC 2.5.1.78). Catalysed by 6,7-dimethyl-8-ribityllumazine synthase: ribE (BS1330_I0765), ribH (BS1330_II0688).
(7) 6,7-Dimethyl-8-(D-ribityl)lumazine => Riboflavin. 2 6,7-Dimethyl-8-(D-ribityl)lumazine <=> Riboflavin + 5-Amino-6-(1-D-ribitylamino)uracil (R00066, EC 2.5.1.9). Catalysed by riboflavin synthase: ribE (BS1330_I0764).
(8) Riboflavin => FMN. ATP + Riboflavin <=> ADP + FMN (R00549, EC 2.7.1.26). Catalysed by riboflavin kinase / FMN adenylyltransferase: ribF (BS1330_II0198).
(9) FMN => FAD. ATP + FMN <=> Diphosphate + FAD (R00161, EC 2.7.7.2). Catalysed by riboflavin kinase / FMN adenylyltransferase: ribF.

[Pimeloyl-ACP biosynthesis, BioC-BioH pathway, malonyl-ACP => pimeloyl-ACP (module M00572, partly present)]
(1) Malonyl-[acyl-carrier protein] => Malonyl-[acp] methyl ester. Reaction R09543. No gene is listed for this step.
(2) Malonyl-[acp] methyl ester => 3-Ketoglutaryl-[acp] methyl ester. Malonyl-[acp] methyl ester + Malonyl-[acyl-carrier protein] <=> 3-Ketoglutaryl-[acp] methyl ester + CO2 + Acyl-carrier protein (R10115, EC 2.3.1.179, 2.3.1.41). Catalysed by 3-oxoacyl-[acyl-carrier-protein] synthase I: fabB (BS1330_I2166); 3-oxoacyl-[acyl-carrier-protein] synthase II: fabF (BS1330_I0462), BS1330_I0849, BS1330_I0850.
(3) 3-Ketoglutaryl-[acp] methyl ester => 3-Hydroxyglutaryl-[acp] methyl ester. 3-Ketoglutaryl-[acp] methyl ester + NADPH + H+ <=> 3-Hydroxyglutaryl-[acp] methyl ester + NADP+ (R10116, EC 1.1.1.100). Catalysed by 3-oxoacyl-[acyl-carrier protein] reductase: fabG (BS1330_I0459), fabG (BS1330_I2037), BS1330_II0030, fabG (BS1330_II0393), fabG (BS1330_II0770), fabG (BS1330_II1005).
(4) 3-Hydroxyglutaryl-[acp] methyl ester => Enoylglutaryl-[acp] methyl ester. 3-Hydroxyglutaryl-[acp] methyl ester <=> Enoylglutaryl-[acp] methyl ester + H2O (R10117, EC 4.2.1.59). Catalysed by 3-hydroxyacyl-[acyl-carrier-protein] dehydratase: fabZ (BS1330_I1148).
(5) Enoylglutaryl-[acp] methyl ester => Glutaryl-[acp] methyl ester. Enoylglutaryl-[acp] methyl ester + NADPH + H+ <=> Glutaryl-[acp] methyl ester + NADP+ (R10118, EC 1.3.1.10). Catalysed by enoyl-[acyl-carrier protein] reductase I: fabI-1 (BS1330_I0421), fabI-2 (BS1330_I2165).
(6) Glutaryl-[acp] methyl ester => 3-Ketopimeloyl-[acp] methyl ester. Glutaryl-[acp] methyl ester + Malonyl-[acyl-carrier protein] <=> 3-Ketopimeloyl-[acp] methyl ester + CO2 + Acyl-carrier protein (R10119, EC 2.3.1.179, 2.3.1.41). Catalysed by 3-oxoacyl-[acyl-carrier-protein] synthase I: fabB; 3-oxoacyl-[acyl-carrier-protein] synthase II: fabF, BS1330_I0849, BS1330_I0850.
(7) 3-Ketopimeloyl-[acp] methyl ester => 3-Hydroxypimeloyl-[acp] methyl ester. 3-Ketopimeloyl-[acp] methyl ester + NADPH + H+ <=> 3-Hydroxypimeloyl-[acp] methyl ester + NADP+ (R10120, EC 1.1.1.100). Catalysed by 3-oxoacyl-[acyl-carrier protein] reductase: fabG, BS1330_II0030.
(8) 3-Hydroxypimeloyl-[acp] methyl ester => Enoylpimeloyl-[acp] methyl ester. 3-Hydroxypimeloyl-[acp] methyl ester <=> Enoylpimeloyl-[acp] methyl ester + H2O (R10121, EC 4.2.1.59). Catalysed by 3-hydroxyacyl-[acyl-carrier-protein] dehydratase: fabZ.
(9) Enoylpimeloyl-[acp] methyl ester => Pimeloyl-[acyl-carrier protein] methyl ester. Enoylpimeloyl-[acp] methyl ester + NADPH + H+ <=> Pimeloyl-[acyl-carrier protein] methyl ester + NADP+ (R10122, EC 1.3.1.10). Catalysed by enoyl-[acyl-carrier protein] reductase I: fabI-1, fabI-2.
(10) Pimeloyl-[acyl-carrier protein] methyl ester => Pimeloyl-[acyl-carrier protein]. Reaction R09725. No gene is listed for this step.

[Ubiquinone biosynthesis, O2-independent, prokaryotes, chorismate (+ polyprenyl-PP) => ubiquinol (module M00989, partly present)]
(1) Chorismate <=> 4-Hydroxybenzoate. Reaction R01302. No gene is listed for this step.
(2) 4-Hydroxybenzoate + all-trans-Polyprenyl diphosphate => 4-Hydroxy-3-polyprenylbenzoate. all-trans-Polyprenyl diphosphate + 4-Hydroxybenzoate <=> 4-Hydroxy-3-polyprenylbenzoate + Diphosphate (R05000, EC 2.5.1.39). Catalysed by 4-hydroxybenzoate polyprenyltransferase: ubiA (BS1330_I0416).
(3) 4-Hydroxy-3-polyprenylbenzoate => 2-Polyprenylphenol. 2-Polyprenylphenol + CO2 <=> 4-Hydroxy-3-polyprenylbenzoate (R04985, EC 4.1.1.98). Catalysed by 4-hydroxy-3-polyprenylbenzoate decarboxylase: ubiD (BS1330_II0289); flavin prenyltransferase: BS1330_II0290.
(4) 2-Polyprenylphenol => 2-Polyprenyl-6-hydroxyphenol. 2-Polyprenylphenol + Prephenate + Acceptor <=> 2-Polyprenyl-6-hydroxyphenol + Phenylpyruvate + CO2 + Reduced acceptor (R13439, EC 1.97.1.15). Catalysed by 2-(all-trans-polyprenyl)phenol 6-hydroxylase (prephenate) UbiU: BS1330_II0287; 2-(all-trans-polyprenyl)phenol 6-hydroxylase (prephenate) UbiV: BS1330_II0286.
(5) 2-Polyprenyl-6-hydroxyphenol => 2-Polyprenyl-6-methoxyphenol. 2-Polyprenyl-6-hydroxyphenol + S-Adenosyl-L-methionine <=> 2-Polyprenyl-6-methoxyphenol + S-Adenosyl-L-homocysteine (R08769, EC 2.1.1.222). Catalysed by 2-polyprenyl-6-hydroxyphenyl methylase / 3-demethylubiquinone-9 3-methyltransferase: ubiG (BS1330_I1866).
(6) 2-Polyprenyl-6-methoxyphenol => 2-Methoxy-6-all-trans-polyprenyl-1,4-benzoquinol. 2-Polyprenyl-6-methoxyphenol + Prephenate + Acceptor <=> 2-Methoxy-6-all-trans-polyprenyl-1,4-benzoquinol + Phenylpyruvate + CO2 + Reduced acceptor (R13440, EC 1.97.1.15). Catalysed by 2-(all-trans-polyprenyl)phenol 6-hydroxylase (prephenate) UbiU: BS1330_II0287; 2-(all-trans-polyprenyl)phenol 6-hydroxylase (prephenate) UbiV: BS1330_II0286.
(7) 2-Methoxy-6-all-trans-polyprenyl-1,4-benzoquinol => 5-Methoxy-2-methyl-3-(all-trans-polyprenyl)benzene-1,4-diol. S-Adenosyl-L-methionine + 2-Methoxy-6-all-trans-polyprenyl-1,4-benzoquinol <=> S-Adenosyl-L-homocysteine + 5-Methoxy-2-methyl-3-(all-trans-polyprenyl)benzene-1,4-diol (R09737, EC 2.1.1.201). Catalysed by demethylmenaquinone methyltransferase / 2-methoxy-6-polyprenyl-1,4-benzoquinol methylase: ubiE (BS1330_II1058).
(8) 5-Methoxy-2-methyl-3-(all-trans-polyprenyl)benzene-1,4-diol => 3-Demethylubiquinol. 5-Methoxy-2-methyl-3-(all-trans-polyprenyl)benzene-1,4-diol + Prephenate + Acceptor <=> 3-Demethylubiquinol + Phenylpyruvate + CO2 + Reduced acceptor (R13441, EC 1.97.1.15). Catalysed by 2-(all-trans-polyprenyl)phenol 6-hydroxylase (prephenate) UbiU: BS1330_II0287; 2-(all-trans-polyprenyl)phenol 6-hydroxylase (prephenate) UbiV: BS1330_II0286.
(9) 3-Demethylubiquinol => Ubiquinol. S-Adenosyl-L-methionine + 3-Demethylubiquinol <=> S-Adenosyl-L-homocysteine + Ubiquinol (R12657, EC 2.1.1.64). Catalysed by 2-polyprenyl-6-hydroxyphenyl methylase / 3-demethylubiquinone-9 3-methyltransferase: ubiG.

[De novo pyrimidine biosynthesis, glutamine (+ PRPP) => UMP (module M00051, partly present)]
(1) L-Glutamine => Carbamoyl phosphate. 2 ATP + L-Glutamine + HCO3- + H2O <=> 2 ADP + Orthophosphate + L-Glutamate + Carbamoyl phosphate (R00575, EC 6.3.5.5). Catalysed by carbamoyl-phosphate synthase large subunit: carB (BS1330_I1482); carbamoyl-phosphate synthase small subunit: carA (BS1330_I1477).
(2) Carbamoyl phosphate => N-Carbamoyl-L-aspartate. Carbamoyl phosphate + L-Aspartate <=> Orthophosphate + N-Carbamoyl-L-aspartate (R01397, EC 2.1.3.2). Catalysed by aspartate carbamoyltransferase catalytic subunit: pyrB (BS1330_II0594).
(3) N-Carbamoyl-L-aspartate => (S)-Dihydroorotate. (S)-Dihydroorotate + H2O <=> N-Carbamoyl-L-aspartate (R01993, EC 3.5.2.3). Catalysed by dihydroorotase: pyrC-1 (BS1330_I0664), pyrC-2 (BS1330_II0595).
(4) (S)-Dihydroorotate => Orotate. (S)-Dihydroorotate + Quinone <=> Orotate + Hydroquinone (R01868, EC 1.3.5.2). Catalysed by dihydroorotate dehydrogenase: pyrD (BS1330_I0312).
(5) Orotate + 5-Phospho-alpha-D-ribose 1-diphosphate => Orotidine 5'-phosphate. Orotidine 5'-phosphate + Diphosphate <=> Orotate + 5-Phospho-alpha-D-ribose 1-diphosphate (R01870, EC 2.4.2.10). Catalysed by orotate phosphoribosyltransferase: pyrE (BS1330_I0649).
(6) Orotidine 5'-phosphate => UMP. Orotidine 5'-phosphate <=> UMP + CO2 (R00965, EC 4.1.1.23). Catalysed by orotidine-5'-phosphate decarboxylase: pyrF (BS1330_I2122).

[Pyridoxal phosphate biosynthesis, erythrose-4P => pyridoxal-P (module M00124, partly present)]
(1) D-Erythrose 4-phosphate <=> 4-Phospho-D-erythronate. Reaction R01825. No gene is listed for this step.
(2) 4-Phospho-D-erythronate <=> 2-Oxo-3-hydroxy-4-phosphobutanoate. Reaction R04210. No gene is listed for this step.
(3) 2-Oxo-3-hydroxy-4-phosphobutanoate <=> O-Phospho-4-hydroxy-L-threonine. O-Phospho-4-hydroxy-L-threonine + 2-Oxoglutarate <=> 2-Oxo-3-hydroxy-4-phosphobutanoate + L-Glutamate (R05085, EC 2.6.1.52). Catalysed by phosphoserine aminotransferase: serC (BS1330_I1681).
(4) O-Phospho-4-hydroxy-L-threonine => 2-Amino-3-oxo-4-phosphonooxybutyrate. O-Phospho-4-hydroxy-L-threonine + NAD+ <=> 2-Amino-3-oxo-4-phosphonooxybutyrate + NADH + H+ (R05681, EC 1.1.1.262). Catalysed by 4-hydroxythreonine-4-phosphate dehydrogenase: pdxA (BS1330_I0679).
(5) 2-Amino-3-oxo-4-phosphonooxybutyrate => 3-Amino-2-oxopropyl phosphate. 2-Amino-3-oxo-4-phosphonooxybutyrate <=> 3-Amino-2-oxopropyl phosphate + CO2 (R07406, EC 1.1.1.262). Catalysed by 4-hydroxythreonine-4-phosphate dehydrogenase: pdxA.
(6) 3-Amino-2-oxopropyl phosphate => Pyridoxine phosphate. 3-Amino-2-oxopropyl phosphate + 1-Deoxy-D-xylulose 5-phosphate <=> Pyridoxine phosphate + Orthophosphate + 2 H2O (R05838, EC 2.6.99.2). Catalysed by pyridoxine 5-phosphate synthase: BS1330_I1379.
(7) Pyridoxine phosphate => Pyridoxal phosphate. Pyridoxine phosphate + Oxygen <=> Hydrogen peroxide + Pyridoxal phosphate (R00278, EC 1.4.3.5). Catalysed by pyridoxamine 5'-phosphate oxidase: pdxH (BS1330_I0417).

[C1-unit interconversion, prokaryotes (module M00140, partly present)]
(1) Tetrahydrofolate => 5,10-Methylenetetrahydrofolate. 5,10-Methylenetetrahydrofolate + Glycine + H2O <=> Tetrahydrofolate + L-Serine (R00945, EC 2.1.2.1). Catalysed by glycine hydroxymethyltransferase: glyA (BS1330_I0761).
(2) 5,10-Methylenetetrahydrofolate <=> 5,10-Methenyltetrahydrofolate. 5,10-Methylenetetrahydrofolate + NADP+ <=> 5,10-Methenyltetrahydrofolate + NADPH (R01220, EC 1.5.1.5). Catalysed by methylenetetrahydrofolate dehydrogenase (NADP+) / methenyltetrahydrofolate cyclohydrolase: folD (BS1330_II0774).
(3) 5,10-Methenyltetrahydrofolate <=> 10-Formyltetrahydrofolate. 5,10-Methenyltetrahydrofolate + H2O <=> 10-Formyltetrahydrofolate + H+ (R01655, EC 3.5.4.9). Catalysed by methylenetetrahydrofolate dehydrogenase (NADP+) / methenyltetrahydrofolate cyclohydrolase: folD.
(4) 10-Formyltetrahydrofolate => Tetrahydrofolate. Reaction R00943. No gene is listed for this step.

[Pantothenate biosynthesis, 2-oxoisovalerate/spermine => pantothenate (module M00913, partly present)]
(1) 3-Methyl-2-oxobutanoic acid => 2-Dehydropantoate. 5,10-Methylenetetrahydrofolate + 3-Methyl-2-oxobutanoic acid + H2O <=> Tetrahydrofolate + 2-Dehydropantoate (R01226, EC 2.1.2.11). Catalysed by 3-methyl-2-oxobutanoate hydroxymethyltransferase: panB (BS1330_I0331).
(2) 2-Dehydropantoate => (R)-Pantoate. Reaction R02472. No gene is listed for this step.
(3) New starting compound: Spermine => 3-Aminopropanal. Reaction R09076. No gene is listed for this step.
(4) 3-Aminopropanal => beta-Alanine. 3-Aminopropanal + NAD+ + H2O <=> beta-Alanine + NADH + H+ (R00904, EC 1.2.1.3). Catalysed by aldehyde dehydrogenase (NAD+): BS1330_II0666, BS1330_II1006.
(5) (R)-Pantoate + beta-Alanine => Pantothenate. ATP + (R)-Pantoate + beta-Alanine <=> AMP + Diphosphate + Pantothenate (R02473, EC 6.3.2.1). Catalysed by pantoate--beta-alanine ligase: panC (BS1330_I0330).

[Further reactions]
* 1-Deoxy-D-xylulose 5-phosphate + Iminoglycine + Thiocarboxy-[sulfur-carrier protein] => 2-[(2R,5Z)-2-Carboxy-4-methylthiazol-5(2H)-ylidene]ethyl phosphate. 1-Deoxy-D-xylulose 5-phosphate + Iminoglycine + Thiocarboxy-[sulfur-carrier protein] <=> 2-[(2R,5Z)-2-Carboxy-4-methylthiazol-5(2H)-ylidene]ethyl phosphate + Sulfur-carrier protein + 2 H2O (R10247, EC 2.8.1.10). Catalysed by thiazole synthase: thiG (BS1330_I0215).
* 4-Amino-2-methyl-5-(phosphooxymethyl)pyrimidine => 4-Amino-5-hydroxymethyl-2-methylpyrimidine diphosphate. ATP + 4-Amino-2-methyl-5-(phosphooxymethyl)pyrimidine <=> ADP + 4-Amino-5-hydroxymethyl-2-methylpyrimidine diphosphate (R04509, EC 2.7.4.7). Catalysed by hydroxymethylpyrimidine/phosphomethylpyrimidine kinase: thiD (BS1330_I0218).
* 4-Amino-5-hydroxymethyl-2-methylpyrimidine diphosphate + 2-(2-Carboxy-4-methylthiazol-5-yl)ethyl phosphate => Thiamin monophosphate. 4-Amino-5-hydroxymethyl-2-methylpyrimidine diphosphate + 2-(2-Carboxy-4-methylthiazol-5-yl)ethyl phosphate <=> Thiamin monophosphate + Diphosphate + CO2 (R10712, EC 2.5.1.3). Catalysed by thiamine-phosphate pyrophosphorylase: thiE (BS1330_I0214), BS1330_I1701.
* Demethylmenaquinol => Menaquinol. Demethylmenaquinol + S-Adenosyl-L-methionine <=> Menaquinol + S-Adenosyl-L-homocysteine (R09736, EC 2.1.1.163). Catalysed by demethylmenaquinone methyltransferase / 2-methoxy-6-polyprenyl-1,4-benzoquinol methylase: ubiE.
* 2-Polyprenyl-6-methoxyphenol => 2-Methoxy-6-all-trans-polyprenyl-1,4-benzoquinol. 2-Polyprenyl-6-methoxyphenol + Oxygen <=> 2-Methoxy-6-all-trans-polyprenyl-1,4-benzoquinol + H2O (R12658, EC 1.14.13.-). Catalysed by 2-octaprenyl-6-methoxyphenol hydroxylase: BS1330_I1893, ubiH (BS1330_II0568).
* Coproporphyrin III => Fe-coproporphyrin III. Fe-coproporphyrin III + 2 H+ <=> Coproporphyrin III + Fe2+ (R11329, EC 4.99.1.9). Catalysed by protoporphyrin/coproporphyrin ferrochelatase: hemH.
* Nicotinate D-ribonucleotide => Deamino-NAD+. ATP + Nicotinate D-ribonucleotide <=> Diphosphate + Deamino-NAD+ (R03005, EC 2.7.7.18). Catalysed by nicotinate-nucleotide adenylyltransferase: nadD (BS1330_I1836).
* Deamino-NAD+ => NAD+. ATP + Deamino-NAD+ + Ammonia <=> AMP + Diphosphate + NAD+ (R00189, EC 6.3.1.5). Catalysed by NAD+ synthase: nadE (BS1330_I1011).
* Glycine => Iminoglycine. Glycine + Oxygen <=> Iminoglycine + Hydrogen peroxide (R07463, EC 1.4.3.19). Catalysed by glycine oxidase: BS1330_I0217.
* Glycine => 5-Aminolevulinate. Succinyl-CoA + Glycine <=> 5-Aminolevulinate + CoA + CO2 (R00830, EC 2.3.1.37). Catalysed by 5-aminolevulinate synthase: hemA (BS1330_I0320).
* Sirohydrochlorin => Siroheme. Siroheme + 2 H+ <=> Fe2+ + Sirohydrochlorin (R02864, EC 4.99.1.4). Catalysed by uroporphyrin-III C-methyltransferase / precorrin-2 dehydrogenase / sirohydrochlorin ferrochelatase: cysG.
* D-Glucose 1-phosphate => UDP-glucose. UTP + D-Glucose 1-phosphate <=> Diphosphate + UDP-glucose (R00289, EC 2.7.7.9). Catalysed by UTP--glucose-1-phosphate uridylyltransferase: galU (BS1330_II0071).
* UDP-glucose => UDP-glucuronate. UDP-glucose + H2O + 2 NAD+ <=> UDP-glucuronate + 2 NADH + 2 H+ (R00286, EC 1.1.1.22). Catalysed by UDPglucose 6-dehydrogenase: ugd (BS1330_II0540).
* Thiamin monophosphate => Thiamine. Thiamin monophosphate + H2O <=> Thiamine + Orthophosphate (R02135, EC 3.1.3.1). Catalysed by alkaline phosphatase: phoA.
* Thiamine => Thiamin diphosphate. ATP + Thiamine <=> AMP + Thiamin diphosphate (R00619, EC 2.7.6.2). Catalysed by thiamine pyrophosphokinase: BS1330_I1750.
* 8-Amino-7-(carboxyamino)nonanoate => Dethiobiotin. 8-Amino-7-(carboxyamino)nonanoate + ATP <=> Dethiobiotin + ADP + Orthophosphate (R12934, EC 6.3.3.3). Catalysed by dethiobiotin synthetase: bioD.
* Chorismate => 4-Amino-4-deoxychorismate. Chorismate + L-Glutamine <=> 4-Amino-4-deoxychorismate + L-Glutamate (R01716, EC 2.6.1.85). Catalysed by para-aminobenzoate synthetase component I: BS1330_II0080.
* 4-Amino-4-deoxychorismate => 4-Aminobenzoate. 4-Amino-4-deoxychorismate <=> 4-Aminobenzoate + Pyruvate (R05553, EC 4.1.3.38). Catalysed by 4-amino-4-deoxychorismate lyase: BS1330_II0079.
* Phylloquinone => Phylloquinol. Phylloquinone + NADH + H+ <=> Phylloquinol + NAD+ (R03816, EC 1.6.5.2). Catalysed by NAD(P)H dehydrogenase (quinone): wrbA (BS1330_I1045).
* Heme => Heme O. Heme + H2O + trans,trans-Farnesyl diphosphate <=> Heme O + Diphosphate (R07411, EC 2.5.1.141). Catalysed by heme o synthase: ctaB (BS1330_I0470).
* Heme O => Heme A. Heme O + H2O + 2 Acceptor <=> Heme A + 2 Reduced acceptor (R07412, EC 1.17.99.9). Catalysed by heme a synthase: BS1330_I0783.
* GTP => 7,8-Dihydroneopterin 3'-triphosphate. GTP + H2O <=> 7,8-Dihydroneopterin 3'-triphosphate + Formate (R00424, EC 3.5.4.16). Catalysed by GTP cyclohydrolase IA: folE.
* 7,8-Dihydroneopterin 3'-triphosphate => 6-Pyruvoyltetrahydropterin. 7,8-Dihydroneopterin 3'-triphosphate <=> 6-Pyruvoyltetrahydropterin + Triphosphate (R04286, EC 4.2.3.12). Catalysed by 6-pyruvoyltetrahydropterin/6-carboxytetrahydropterin synthase: BS1330_I1967.
* 4-Methyl-5-(2-phosphooxyethyl)thiazole + 4-Amino-5-hydroxymethyl-2-methylpyrimidine diphosphate => Thiamin monophosphate. 4-Amino-5-hydroxymethyl-2-methylpyrimidine diphosphate + 4-Methyl-5-(2-phosphooxyethyl)thiazole <=> Diphosphate + Thiamin monophosphate (R03223, EC 2.5.1.3). Catalysed by thiamine-phosphate pyrophosphorylase: thiE, BS1330_I1701.
* Menaquinone => Menaquinol. Menaquinone + H+ + NADH <=> Menaquinol + NAD+ (R02964, EC 1.6.5.2). Catalysed by NAD(P)H dehydrogenase (quinone): wrbA.
* NAD+ => NADP+. ATP + NAD+ <=> ADP + NADP+ (R00104, EC 2.7.1.23). Catalysed by NAD+ kinase: ppnK (BS1330_I0933).
* Dihydrofolate <=> Folate. Dihydrofolate + NAD+ <=> Folate + NADH + H+ (R02235, EC 1.5.1.3). Catalysed by dihydrofolate reductase: folA.
* Folate => Tetrahydrofolate. Tetrahydrofolate + 2 NAD+ <=> Folate + 2 NADH + 2 H+ (R00937, EC 1.5.1.3). Catalysed by dihydrofolate reductase: folA.
* Tetrahydrofolate <=> THF-L-glutamate. ATP + Tetrahydrofolate + L-Glutamate <=> ADP + Orthophosphate + THF-L-glutamate (R00942, EC 6.3.2.17). Catalysed by dihydrofolate synthase / folylpolyglutamate synthase: folC.
* Folate => Tetrahydrofolate. Tetrahydrofolate + 2 NADP+ <=> Folate + 2 NADPH + 2 H+ (R00940, EC 1.5.1.3). Catalysed by dihydrofolate reductase: folA.
* Dihydrofolate <=> Folate. Dihydrofolate + NADP+ <=> Folate + NADPH + H+ (R02236, EC 1.5.1.3). Catalysed by dihydrofolate reductase: folA.
* Thiamine => 5-(2-Hydroxyethyl)-4-methylthiazole + 4-Amino-5-hydroxymethyl-2-methylpyrimidine. Thiamine + H2O <=> 4-Amino-5-hydroxymethyl-2-methylpyrimidine + 5-(2-Hydroxyethyl)-4-methylthiazole + H+ (R02133, EC 3.5.99.2). Catalysed by thiaminase (transcriptional activator TenA): BS1330_I0212.
* 4-Amino-5-hydroxymethyl-2-methylpyrimidine => 4-Amino-2-methyl-5-(phosphooxymethyl)pyrimidine. ATP + 4-Amino-5-hydroxymethyl-2-methylpyrimidine <=> ADP + 4-Amino-2-methyl-5-(phosphooxymethyl)pyrimidine (R03471, EC 2.7.1.49). Catalysed by hydroxymethylpyrimidine/phosphomethylpyrimidine kinase: thiD.
* Enzyme N6-(dihydrolipoyl)lysine <=> Enzyme N6-(lipoyl)lysine. Enzyme N6-(dihydrolipoyl)lysine + NAD+ <=> Enzyme N6-(lipoyl)lysine + NADH + H+ (R07618, EC 1.8.1.4). Catalysed by dihydrolipoyl dehydrogenase: lpdA-1 (BS1330_I1122), lpdA-2 (BS1330_I1912), lpdA-3 (BS1330_II0522).
* Pyridoxal <=> Pyridoxal phosphate. ATP + Pyridoxal <=> ADP + Pyridoxal phosphate (R00174, EC 2.7.1.35). Catalysed by pyridoxine kinase: BS1330_I1824.
* L-Methionine => S-Adenosyl-L-methionine. Orthophosphate + Diphosphate + S-Adenosyl-L-methionine <=> ATP + L-Methionine + H2O (R00177, EC 2.5.1.6). Catalysed by S-adenosylmethionine synthetase: metK (BS1330_I2154).
* Nicotinamide => Nicotinate. Nicotinamide + H2O <=> Nicotinate + Ammonia (R01268, EC 3.5.1.19). Catalysed by nicotinamidase/pyrazinamidase: pncA (BS1330_I1458).
* Nicotinate => Nicotinate D-ribonucleotide. Nicotinate D-ribonucleotide + Diphosphate + ADP + Orthophosphate <=> Nicotinate + 5-Phospho-alpha-D-ribose 1-diphosphate + ATP + H2O + H+ (R01724, EC 6.3.4.21). Catalysed by nicotinate phosphoribosyltransferase: pncB (BS1330_I0112).
* Cob(I)alamin => Cobamide coenzyme. ATP + Cob(I)alamin <=> Triphosphate + Cobamide coenzyme (R01492, EC 2.5.1.17). Catalysed by cob(I)alamin adenosyltransferase: BS1330_I1969; cob(I)alamin adenosyltransferase: cobO.
* Pyridoxine <=> Pyridoxine phosphate. ATP + Pyridoxine <=> ADP + Pyridoxine phosphate (R01909, EC 2.7.1.35). Catalysed by pyridoxine kinase: BS1330_I1824.
* L-Cysteine => [Enzyme]-S-sulfanylcysteine. [Enzyme]-cysteine + L-Cysteine <=> [Enzyme]-S-sulfanylcysteine + L-Alanine (R07460, EC 2.8.1.7). Catalysed by cysteine desulfurase: BS1330_I0926.
* Reduced FMN => Dimethylbenzimidazole. Reduced FMN + Oxygen <=> Dimethylbenzimidazole + D-Erythrose 4-phosphate + H2O (R09083, EC 1.13.11.79). Catalysed by 5,6-dimethylbenzimidazole synthase: BS1330_II1046.
* 7,8-Dihydrobiopterin => Tetrahydrobiopterin. Tetrahydrobiopterin + NADP+ <=> 7,8-Dihydrobiopterin + NADPH + H+ (R11765, EC 1.5.1.3). Catalysed by dihydrofolate reductase: folA.
* THF-polyglutamate <=> THF-polyglutamate. ATP + THF-polyglutamate(n) + L-Glutamate <=> ADP + Orthophosphate + THF-polyglutamate(n+1) (R04241, EC 6.3.2.17). Catalysed by dihydrofolate synthase / folylpolyglutamate synthase: folC.

[Other genes on the map]
* BS1330_II0288: hypothetical protein [K24843]

[Modules complete in this genome]
* Tetrahydrofolate biosynthesis, GTP => THF (M00126)
* Adenine ribonucleotide biosynthesis, IMP => ADP,ATP (M00049)
* Pyrimidine ribonucleotide biosynthesis, UMP => UDP/UTP,CDP/CTP (M00052)
* Glutathione biosynthesis, glutamate => glutathione (M00118)
* Coenzyme A biosynthesis, pantothenate => CoA (M00120)
* Biotin biosynthesis, pimeloyl-ACP/CoA => biotin (M00123)
* Lipoic acid biosynthesis, plants and bacteria, octanoyl-ACP => dihydrolipoyl-E2/H (M00881)
* Molybdenum cofactor biosynthesis, GTP => molybdenum cofactor (M00880)
